Synthesis and degradation of ketone bodies in Bacillus weihenstephanensis (strain KBAB4)
Subsystem of Path2Models BMID000000141374, a genome-scale metabolic model of Bacillus weihenstephanensis (strain KBAB4). It holds 3 reactions and 7 genes.
The model assigns no subsystems; reactions are grouped by the KEGG pathway of their KEGG reaction, so a group may be only a fragment of its pathway. Arrows are two-way because the pipeline did not curate directions.

1. Acetyl-CoA:acetyl-CoA C-acetyltransferase, EC 2.3.1.16, 2.3.1.9
   CoA + acetoacetyl-CoA(4-) <=> 2 acetyl-CoA(4-)  (intracellular)
   Genes: BcerKBAB4_3313 or BcerKBAB4_3852 or BcerKBAB4_5142

2. (S)-3-hydroxy-3-methylglutaryl-CoA acetoacetate-lyase (acetyl-CoA-forming), EC 4.1.3.4
   acetoacetate + acetyl-CoA(4-) <=> (3S)-3-hydroxy-3-methylglutaryl-CoA(5-)  (intracellular)
   Genes: BcerKBAB4_2358 or MetaCyc_GHRU_2474_MONOMER

3. (R)-3-Hydroxybutanoate:NAD+ oxidoreductase, EC 1.1.1.30
   (R)-3-hydroxybutanoate + NAD(+) <=> H(+) + NADH(2-) + acetoacetate  (intracellular)
   Genes: BcerKBAB4_3859 or MetaCyc_GHRU_3974_MONOMER

Genes: BcerKBAB4_3313, BcerKBAB4_3852, BcerKBAB4_5142, BcerKBAB4_2358, MetaCyc_GHRU_2474_MONOMER, BcerKBAB4_3859, MetaCyc_GHRU_3974_MONOMER